A KEGG organism pathway
Organism: Spirosoma montaniterrae (Prokaryotes > Bacteria > Bacteroidota > Spirosoma) (part 1 of 2)
Derived from the reference map by orthology, which does not show that the pathway is active here.

Reaction sequence 1:
1. beta-D-Glucose 6-phosphate <=> D-Glucono-1,5-lactone 6-phosphate. beta-D-Glucose 6-phosphate + NADP+ <=> D-Glucono-1,5-lactone 6-phosphate + NADPH + H+ (R02736, EC 1.1.1.363, 1.1.1.49). Catalysed by glucose-6-phosphate 1-dehydrogenase: AWR27_07425. Alternatively: beta-D-Glucose 6-phosphate + NAD+ <=> D-Glucono-1,5-lactone 6-phosphate + NADH + H+ (R10907, EC 1.1.1.363). Catalysed by glucose-6-phosphate 1-dehydrogenase: AWR27_07425.
2. D-Glucono-1,5-lactone 6-phosphate <=> 6-Phospho-D-gluconate. D-Glucono-1,5-lactone 6-phosphate + H2O <=> 6-Phospho-D-gluconate (R02035, EC 3.1.1.31). Catalysed by 6-phosphogluconolactonase: AWR27_07430.
3. 6-Phospho-D-gluconate <=> D-Ribulose 5-phosphate. 6-Phospho-D-gluconate + NADP+ <=> D-Ribulose 5-phosphate + CO2 + NADPH + H+ (R01528, EC 1.1.1.44). Catalysed by 6-phosphogluconate dehydrogenase: AWR27_24730. Alternatively: 6-Phospho-D-gluconate + NAD+ <=> D-Ribulose 5-phosphate + CO2 + NADH + H+ (R10221, EC 1.1.1.343). Catalysed by 6-phosphogluconate dehydrogenase: AWR27_24730.

Reaction sequence 2:
1. D-Fructose 6-phosphate + D-Glyceraldehyde 3-phosphate <=> D-Erythrose 4-phosphate + D-Xylulose 5-phosphate (R01067, EC 2.2.1.1). Catalysed by transketolase: AWR27_00590, AWR27_06680, AWR27_06695, AWR27_12865, AWR27_12875.
2. D-Erythrose 4-phosphate + D-Fructose 6-phosphate <=> Sedoheptulose 7-phosphate + D-Glyceraldehyde 3-phosphate. Sedoheptulose 7-phosphate + D-Glyceraldehyde 3-phosphate <=> D-Erythrose 4-phosphate + D-Fructose 6-phosphate (R08575, EC 2.2.1.2). Catalysed by transaldolase: AWR27_02105.
3. Sedoheptulose 7-phosphate + D-Glyceraldehyde 3-phosphate <=> D-Ribose 5-phosphate + D-Xylulose 5-phosphate (R01641, EC 2.2.1.1). Catalysed by transketolase: AWR27_00590, AWR27_06680, AWR27_06695, AWR27_12865, AWR27_12875.
4. D-Xylulose 5-phosphate <=> D-Ribulose 5-phosphate. D-Ribulose 5-phosphate <=> D-Xylulose 5-phosphate (R01529, EC 5.1.3.1). Catalysed by ribulose-phosphate 3-epimerase: AWR27_12845.
5. D-Ribulose 5-phosphate <=> D-Ribose 5-phosphate. D-Ribose 5-phosphate <=> D-Ribulose 5-phosphate (R01056, EC 5.3.1.6). Catalysed by ribose 5-phosphate isomerase B: AWR27_07420.

Reaction sequence 3:
1. D-Galacturonate <=> D-Tagaturonate (R01983, EC 5.3.1.12). Catalysed by glucuronate isomerase: AWR27_15565.
2. D-Tagaturonate <=> D-Altronate. D-Altronate + NAD+ <=> D-Tagaturonate + NADH + H+ (R02555, EC 1.1.1.58). Catalysed by tagaturonate reductase: AWR27_13215.
3. D-Altronate <=> 2-Dehydro-3-deoxy-D-gluconate. D-Altronate <=> 2-Dehydro-3-deoxy-D-gluconate + H2O (R01540, EC 4.2.1.7). Catalysed by altronate hydrolase: AWR27_11490.
4. 2-Dehydro-3-deoxy-D-gluconate <=> 2-Dehydro-3-deoxy-6-phospho-D-gluconate. ATP + 2-Dehydro-3-deoxy-D-gluconate <=> ADP + 2-Dehydro-3-deoxy-6-phospho-D-gluconate (R01541, EC 2.7.1.45). Catalysed by 2-dehydro-3-deoxygluconokinase: AWR27_13210.
5. 2-Dehydro-3-deoxy-6-phospho-D-gluconate <=> Pyruvate + D-Glyceraldehyde 3-phosphate. 2-Dehydro-3-deoxy-6-phospho-D-gluconate <=> D-Glyceraldehyde 3-phosphate + Pyruvate (R05605, EC 4.1.2.14). Catalysed by 2-dehydro-3-deoxyphosphogluconate aldolase / (4S)-4-hydroxy-2-oxoglutarate aldolase: AWR27_11195, AWR27_14350.

Reaction sequence 4 (genes listed for only part of it):
1. CO2 + D-Ribulose 1,5-bisphosphate <=> 3-Phospho-D-glycerate. Reaction R00024. No gene is listed for this step.
2. 3-Phospho-D-glycerate <=> 3-Phospho-D-glyceroyl phosphate. ATP + 3-Phospho-D-glycerate <=> ADP + 3-Phospho-D-glyceroyl phosphate (R01512, EC 2.7.2.3). Catalysed by phosphoglycerate kinase: pgk (AWR27_11270).
3. 3-Phospho-D-glyceroyl phosphate <=> D-Glyceraldehyde 3-phosphate. D-Glyceraldehyde 3-phosphate + Orthophosphate + NAD+ <=> 3-Phospho-D-glyceroyl phosphate + NADH + H+ (R01061, EC 1.2.1.12). Catalysed by glyceraldehyde 3-phosphate dehydrogenase (phosphorylating): AWR27_07750.
4. D-Glyceraldehyde 3-phosphate <=> Glycerone phosphate (R01015, EC 5.3.1.1). Catalysed by triosephosphate isomerase (TIM): AWR27_20875.
5. D-Glyceraldehyde 3-phosphate + Glycerone phosphate <=> D-Fructose 1,6-bisphosphate. D-Fructose 1,6-bisphosphate <=> Glycerone phosphate + D-Glyceraldehyde 3-phosphate (R01068, EC 4.1.2.13). Catalysed by fructose-bisphosphate aldolase, class II: AWR27_12675.
6. D-Fructose 1,6-bisphosphate <=> D-Fructose 6-phosphate. D-Fructose 1,6-bisphosphate + H2O <=> D-Fructose 6-phosphate + Orthophosphate (R00762, EC 3.1.3.11). Catalysed by fructose-1,6-bisphosphatase I: AWR27_04785.
7. D-Fructose 6-phosphate + D-Glyceraldehyde 3-phosphate <=> D-Erythrose 4-phosphate + D-Xylulose 5-phosphate. Reaction R01067 (AWR27_00590, AWR27_06680, AWR27_06695, AWR27_12865, AWR27_12875), as in step 1 of reaction sequence 2.
8. D-Erythrose 4-phosphate + Glycerone phosphate <=> Sedoheptulose 1,7-bisphosphate. Sedoheptulose 1,7-bisphosphate <=> Glycerone phosphate + D-Erythrose 4-phosphate (R01829, EC 4.1.2.13). Catalysed by fructose-bisphosphate aldolase, class II: AWR27_12675.
9. From the product of step 7: D-Erythrose 4-phosphate + D-Fructose 6-phosphate <=> Sedoheptulose 7-phosphate + D-Glyceraldehyde 3-phosphate. Reaction R08575 (AWR27_02105), as in step 2 of reaction sequence 2.
10. From the product of step 8: Sedoheptulose 1,7-bisphosphate <=> Sedoheptulose 7-phosphate. Reaction R01845. No gene is listed for this step.
11. Sedoheptulose 7-phosphate + D-Glyceraldehyde 3-phosphate <=> D-Ribose 5-phosphate + D-Xylulose 5-phosphate. Reaction R01641 (AWR27_00590, AWR27_06680, AWR27_06695, AWR27_12865, AWR27_12875), as in step 3 of reaction sequence 2.
12. D-Ribose 5-phosphate <=> D-Ribulose 5-phosphate. Reaction R01056 (AWR27_07420), as in step 5 of reaction sequence 2.
13. From the product of step 11: D-Xylulose 5-phosphate <=> D-Ribulose 5-phosphate. Reaction R01529 (AWR27_12845), as in step 4 of reaction sequence 2.
14. D-Ribulose 5-phosphate <=> D-Ribulose 1,5-bisphosphate. Reaction R01523. No gene is listed for this step.

Reaction sequence 5 (genes listed for only part of it):
1. Acetyl-CoA <=> Pyruvate. Reaction R01196 or R10866. No gene is listed for this step.
2. Pyruvate <=> Phosphoenolpyruvate. Reaction R00199 or R00206. No gene is listed for this step.
3. Phosphoenolpyruvate <=> Oxaloacetate. Reaction R00345. No gene is listed for this step.
- Alternative to steps 2-3: Pyruvate <=> Oxaloacetate. ATP + Pyruvate + HCO3- <=> ADP + Orthophosphate + Oxaloacetate (R00344, EC 6.4.1.1). Catalysed by pyruvate carboxylase: AWR27_16395.
4. Oxaloacetate <=> (S)-Malate. (S)-Malate + NAD+ <=> Oxaloacetate + NADH + H+ (R00342, EC 1.1.1.37). Catalysed by malate dehydrogenase: AWR27_24675.
5. (S)-Malate <=> Fumarate. (S)-Malate <=> Fumarate + H2O (R01082, EC 4.2.1.2). Catalysed by fumarate hydratase, class II: fumC (AWR27_04160).
6. Fumarate <=> Succinate. Quinone + Succinate <=> Hydroquinone + Fumarate (R02164, EC 1.3.5.1). Catalysed by succinate dehydrogenase flavoprotein subunit: sdhA (AWR27_19305); succinate dehydrogenase iron-sulfur subunit: AWR27_19310; succinate dehydrogenase cytochrome b subunit: AWR27_19300.
7. Succinate <=> Succinyl-CoA. ATP + Succinate + CoA <=> ADP + Orthophosphate + Succinyl-CoA (R00405, EC 6.2.1.5). Catalysed by succinyl-CoA synthetase alpha subunit: AWR27_00450; succinyl-CoA synthetase beta subunit: sucC (AWR27_08790).
8. Succinyl-CoA <=> 2-Oxoglutarate. Reaction R01197. No gene is listed for this step.
9. 2-Oxoglutarate <=> Isocitrate. Isocitrate + NADP+ <=> 2-Oxoglutarate + CO2 + NADPH + H+ (R00267, EC 1.1.1.42). Catalysed by isocitrate dehydrogenase: AWR27_09490, AWR27_13450.
10. Isocitrate <=> cis-Aconitate. Isocitrate <=> cis-Aconitate + H2O (R01900, EC 4.2.1.3). Catalysed by aconitate hydratase A / 2-methylisocitrate dehydratase: AWR27_05365.
11. cis-Aconitate <=> Citrate. Citrate <=> cis-Aconitate + H2O (R01325, EC 4.2.1.3). Catalysed by aconitate hydratase A / 2-methylisocitrate dehydratase: AWR27_05365.
12. Citrate <=> (3S)-Citryl-CoA. Reaction R01322. No gene is listed for this step.
13. (3S)-Citryl-CoA <=> Oxaloacetate + Acetyl-CoA. Reaction R00354. No gene is listed for this step.

Reaction sequence 6 (genes listed for only part of it):
1. Oxaloacetate + Propanoyl-CoA <=> 2-Methylcitrate. Reaction R00931. No gene is listed for this step.
2. 2-Methylcitrate <=> 2-Methyl-trans-aconitate. Reaction R11263. No gene is listed for this step.
3. 2-Methyl-trans-aconitate <=> (Z)-But-2-ene-1,2,3-tricarboxylate. Reaction R11264. No gene is listed for this step.
4. (Z)-But-2-ene-1,2,3-tricarboxylate <=> (2S,3R)-3-Hydroxybutane-1,2,3-tricarboxylate. (2S,3R)-3-Hydroxybutane-1,2,3-tricarboxylate <=> (Z)-But-2-ene-1,2,3-tricarboxylate + H2O (R04425, EC 4.2.1.99). Catalysed by aconitate hydratase A / 2-methylisocitrate dehydratase: AWR27_05365.
5. (2S,3R)-3-Hydroxybutane-1,2,3-tricarboxylate <=> Succinate. Reaction R00409. No gene is listed for this step.
6. Succinate <=> Fumarate. Reaction R02164 (sdhA, AWR27_19310, AWR27_19300), as in step 6 of reaction sequence 5.
7. Fumarate <=> (S)-Malate. Reaction R01082 (fumC), as in step 5 of reaction sequence 5.
8. (S)-Malate <=> Oxaloacetate. Reaction R00342 (AWR27_24675), as in step 4 of reaction sequence 5. Alternatively: (S)-Malate + Quinone <=> Oxaloacetate + Hydroquinone (R00361, EC 1.1.5.4). Catalysed by malate dehydrogenase (quinone): AWR27_04185.

Reaction sequence 7 (genes listed for only part of it):
1. Phosphoenolpyruvate <=> (2R)-O-Phospho-3-sulfolactate. (2R)-O-Phospho-3-sulfolactate <=> Sulfite + Phosphoenolpyruvate (R07476, EC 4.4.1.19). Catalysed by phosphosulfolactate synthase: AWR27_12200.
2. (2R)-O-Phospho-3-sulfolactate <=> (2R)-3-Sulfolactate. (2R)-O-Phospho-3-sulfolactate + H2O <=> (2R)-3-Sulfolactate + Orthophosphate (R05789, EC 3.1.3.71). Catalysed by 2-phosphosulfolactate phosphatase: AWR27_23490.
3. (2R)-3-Sulfolactate <=> 3-Sulfopyruvate. (2R)-3-Sulfolactate + NAD+ <=> 3-Sulfopyruvate + NADH + H+ (R07136, EC 1.1.1.37). Catalysed by malate dehydrogenase: AWR27_24675.
4. 3-Sulfopyruvate <=> Sulfoacetaldehyde. Reaction R05774. No gene is listed for this step.
5. Sulfoacetaldehyde <=> Coenzyme M. Reaction R09153. No gene is listed for this step.

Reaction sequence 8 (genes listed for only part of it):
1. Sulfate <=> Adenylyl sulfate. ATP + Sulfate <=> Diphosphate + Adenylyl sulfate (R00529, EC 2.7.7.4). Catalysed by sulfate adenylyltransferase subunit 1: AWR27_05195; sulfate adenylyltransferase subunit 2: AWR27_05200.
2. Adenylyl sulfate <=> 3'-Phosphoadenylyl sulfate. Reaction R00509. No gene is listed for this step.
3. 3'-Phosphoadenylyl sulfate <=> Sulfite. Thioredoxin + 3'-Phosphoadenylyl sulfate <=> Thioredoxin disulfide + Sulfite + Adenosine 3',5'-bisphosphate (R02021, EC 1.8.4.8). Catalysed by phosphoadenosine phosphosulfate reductase: AWR27_05205.
4. Sulfite <=> Hydrogen sulfide. Hydrogen sulfide + 6 Oxidized ferredoxin + 3 H2O <=> Sulfite + 6 Reduced ferredoxin + 6 H+ (R00859, EC 1.8.7.1). Catalysed by sulfite reductase (ferredoxin): AWR27_07715.

Reaction sequence 9:
1. Nitrate <=> Nitrite. Nitrite + H2O + 2 Oxidized ferredoxin <=> Nitrate + 2 Reduced ferredoxin (R00791, EC 1.7.7.2). Catalysed by ferredoxin-nitrate reductase: AWR27_22165.
2. Nitrite <=> Ammonia. Ammonia + 3 NAD+ + 2 H2O <=> Nitrite + 3 NADH + 3 H+ (R00787, EC 1.7.1.15). Catalysed by nitrite reductase (NADH) large subunit: AWR27_22140; nitrite reductase (NADH) small subunit: AWR27_22145.

Further reactions:
- Acetyl-CoA <=> Malonyl-CoA. ATP + Acetyl-CoA + HCO3- <=> ADP + Orthophosphate + Malonyl-CoA (R00742, EC 6.4.1.2). Catalysed by acetyl-CoA carboxylase, biotin carboxylase subunit: AWR27_22105; acetyl-CoA carboxylase carboxyl transferase subunit alpha: AWR27_08980; acetyl-CoA carboxylase carboxyl transferase subunit beta: AWR27_22485; acetyl-CoA carboxylase biotin carboxyl carrier protein: AWR27_22100.
- 3-Hydroxypropionyl-CoA <=> Propenoyl-CoA. 3-Hydroxypropionyl-CoA <=> Propenoyl-CoA + H2O (R03045, EC 4.2.1.17). Catalysed by 3-hydroxyacyl-CoA dehydrogenase / enoyl-CoA hydratase / 3-hydroxybutyryl-CoA epimerase: AWR27_18415.
- Propanoyl-CoA <=> (S)-Methylmalonyl-CoA. ATP + Propanoyl-CoA + HCO3- <=> ADP + Orthophosphate + (S)-Methylmalonyl-CoA (R01859, EC 6.4.1.3). Catalysed by propionyl-CoA carboxylase beta subunit: AWR27_08885.
- (S)-Methylmalonyl-CoA <=> (R)-Methylmalonyl-CoA. (R)-Methylmalonyl-CoA <=> (S)-Methylmalonyl-CoA (R02765, EC 5.1.99.1). Catalysed by methylmalonyl-CoA/ethylmalonyl-CoA epimerase: AWR27_19145.
- (R)-Methylmalonyl-CoA <=> Succinyl-CoA (R00833, EC 5.4.99.2). Catalysed by methylmalonyl-CoA mutase: AWR27_24775.
- Crotonoyl-CoA <=> (S)-3-Hydroxybutanoyl-CoA. (S)-3-Hydroxybutanoyl-CoA <=> Crotonoyl-CoA + H2O (R03026, EC 4.2.1.17). Catalysed by 3-hydroxyacyl-CoA dehydrogenase / enoyl-CoA hydratase / 3-hydroxybutyryl-CoA epimerase: AWR27_18415.
- (S)-3-Hydroxybutanoyl-CoA <=> Acetoacetyl-CoA. (S)-3-Hydroxybutanoyl-CoA + NAD+ <=> Acetoacetyl-CoA + NADH + H+ (R01975, EC 1.1.1.35). Catalysed by 3-hydroxyacyl-CoA dehydrogenase / enoyl-CoA hydratase / 3-hydroxybutyryl-CoA epimerase: AWR27_18415; 3-hydroxyacyl-CoA dehydrogenase: AWR27_19225.
- Acetoacetyl-CoA <=> Acetyl-CoA. 2 Acetyl-CoA <=> CoA + Acetoacetyl-CoA (R00238, EC 2.3.1.16, 2.3.1.9). Catalysed by acetyl-CoA C-acetyltransferase: AWR27_04240, AWR27_18405; acetyl-CoA acyltransferase: AWR27_18880.
- Catechol <=> 2-Hydroxymuconate semialdehyde. Catechol + Oxygen <=> 2-Hydroxymuconate semialdehyde (R00816, EC 1.13.11.2). Catalysed by catechol 2,3-dioxygenase: AWR27_17735.
- 4-Methylcatechol <=> 2-Hydroxy-5-methyl-cis,cis-muconic semialdehyde. 4-Methylcatechol + Oxygen <=> 2-Hydroxy-5-methyl-cis,cis-muconic semialdehyde (R05295, EC 1.13.11.2). Catalysed by catechol 2,3-dioxygenase: AWR27_17735.
- (2S)-Ethylmalonyl-CoA <=> (2R)-Ethylmalonyl-CoA (R09979, EC 5.1.99.1). Catalysed by methylmalonyl-CoA/ethylmalonyl-CoA epimerase: AWR27_19145.
- Oxaloacetate + Acetyl-CoA <=> Citrate. Citrate + CoA <=> Acetyl-CoA + H2O + Oxaloacetate (R00351, EC 2.3.3.1). Catalysed by citrate synthase: gltA (AWR27_17085).
- Isocitrate <=> Oxalosuccinate. Isocitrate + NADP+ <=> Oxalosuccinate + NADPH + H+ (R01899, EC 1.1.1.42). Catalysed by isocitrate dehydrogenase: AWR27_09490, AWR27_13450.
- Oxalosuccinate <=> 2-Oxoglutarate. Oxalosuccinate <=> 2-Oxoglutarate + CO2 (R00268, EC 1.1.1.42). Catalysed by isocitrate dehydrogenase: AWR27_09490, AWR27_13450.
- 2-Oxoglutarate <=> L-Glutamate. L-Glutamate + NADP+ + H2O <=> 2-Oxoglutarate + Ammonia + NADPH + H+ (R00248, EC 1.4.1.13, 1.4.1.3). Catalysed by glutamate dehydrogenase (NAD(P)+): AWR27_21820; glutamate synthase (NADPH) large chain: AWR27_08425; glutamate synthase (NADPH) small chain: gltD (AWR27_08445).
- 5-Aminopentanoate <=> 5-Oxopentanoate. 5-Aminopentanoate + 2-Oxoglutarate <=> 5-Oxopentanoate + L-Glutamate (R02274, EC 2.6.1.48). Catalysed by 4-aminobutyrate aminotransferase / (S)-3-amino-2-methylpropionate transaminase / 5-aminovalerate transaminase: AWR27_11410.
- 5-Oxopentanoate <=> Glutarate. 5-Oxopentanoate + NAD+ + H2O <=> Glutarate + NADH + H+ (R02401, EC 1.2.1.20). Catalysed by succinate-semialdehyde dehydrogenase / glutarate-semialdehyde dehydrogenase: AWR27_11415.
- (S)-2-Hydroxyglutarate <=> 2-Oxoglutarate. (S)-2-Hydroxyglutarate + Quinone <=> 2-Oxoglutarate + Hydroquinone (R12217, EC 1.1.5.13). Catalysed by (S)-2-hydroxyglutarate dehydrogenase: AWR27_22125.
- Glutaryl-CoA <=> Crotonoyl-CoA. Glutaryl-CoA + Electron-transferring flavoprotein <=> Crotonoyl-CoA + Reduced electron-transferring flavoprotein + CO2 (R02488, EC 1.3.8.6). Catalysed by glutaryl-CoA dehydrogenase: AWR27_07610.
- L-2-Aminoadipate 6-semialdehyde <=> L-2-Aminoadipate (R13037). Catalysed by L-aminoadipate-semialdehyde dehydrogenase: AWR27_03065.
- Glycine <=> L-Serine. 5,10-Methylenetetrahydrofolate + Glycine + H2O <=> Tetrahydrofolate + L-Serine (R00945, EC 2.1.2.1). Catalysed by glycine hydroxymethyltransferase: glyA (AWR27_18595).
- Hydroxypyruvate <=> D-Glycerate. D-Glycerate + NAD+ <=> Hydroxypyruvate + NADH + H+ (R01388, EC 1.1.1.29). Catalysed by glycerate dehydrogenase: AWR27_19560.
- D-Glycerate <=> 2-Phospho-D-glycerate. D-Glycerate + ATP <=> 2-Phospho-D-glycerate + ADP (R08572, EC 2.7.1.165). Catalysed by glycerate 2-kinase: AWR27_00495.
- 2-Phospho-D-glycerate <=> Phosphoenolpyruvate. 2-Phospho-D-glycerate <=> Phosphoenolpyruvate + H2O (R00658, EC 4.2.1.11). Catalysed by enolase 1/2/3: eno (AWR27_17120).
- Phenylacetyl-CoA <=> 2-(1,2-Epoxy-1,2-dihydrophenyl)acetyl-CoA. Phenylacetyl-CoA + Oxygen + NADPH + H+ <=> 2-(1,2-Epoxy-1,2-dihydrophenyl)acetyl-CoA + H2O + NADP+ (R09838, EC 1.14.13.149). Catalysed by ring-1,2-phenylacetyl-CoA epoxidase subunit PaaE: AWR27_19660.
- 2-(1,2-Epoxy-1,2-dihydrophenyl)acetyl-CoA <=> 2-Oxepin-2(3H)-ylideneacetyl-CoA (R09837, EC 5.3.3.18). Catalysed by 2-(1,2-epoxy-1,2-dihydrophenyl)acetyl-CoA isomerase: AWR27_04755.
- 3-Oxo-5,6-dehydrosuberyl-CoA <=> 5-Carboxy-2-pentenoyl-CoA. 3-Oxo-5,6-dehydrosuberyl-CoA + CoA <=> 5-Carboxy-2-pentenoyl-CoA + Acetyl-CoA (R09839, EC 2.3.1.223). Catalysed by 2-(1,2-epoxy-1,2-dihydrophenyl)acetyl-CoA isomerase: AWR27_04755.
- 5-Carboxy-2-pentenoyl-CoA <=> (3S)-3-Hydroxyadipyl-CoA. 5-Carboxy-2-pentenoyl-CoA + H2O <=> (3S)-3-Hydroxyadipyl-CoA (R06942, EC 4.2.1.17). Catalysed by 3-hydroxyacyl-CoA dehydrogenase / enoyl-CoA hydratase / 3-hydroxybutyryl-CoA epimerase: AWR27_18415.
- (3S)-3-Hydroxyadipyl-CoA <=> 3-Oxoadipyl-CoA. (3S)-3-Hydroxyadipyl-CoA + NAD+ <=> 3-Oxoadipyl-CoA + NADH + H+ (R06941, EC 1.1.1.157, 1.1.1.35). Catalysed by 3-hydroxybutyryl-CoA dehydrogenase: AWR27_04620; 3-hydroxyacyl-CoA dehydrogenase / enoyl-CoA hydratase / 3-hydroxybutyryl-CoA epimerase: AWR27_18415.
- 3-Oxoadipyl-CoA <=> Succinyl-CoA. Succinyl-CoA + Acetyl-CoA <=> CoA + 3-Oxoadipyl-CoA (R00829, EC 2.3.1.16). Catalysed by acetyl-CoA acyltransferase: AWR27_18880.
- Coenzyme M 7-mercaptoheptanoylthreonine-phosphate heterodisulfide <=> Coenzyme B + Coenzyme M. Coenzyme M 7-mercaptoheptanoylthreonine-phosphate heterodisulfide + Dihydromethanophenazine <=> Coenzyme B + Coenzyme M + Methanophenazine (R04540, EC 1.8.98.1). Catalysed by heterodisulfide reductase subunit D: AWR27_20185.
- Acetate <=> Acetyl-CoA. ATP + Acetate + CoA <=> AMP + Diphosphate + Acetyl-CoA (R00235, EC 6.2.1.1). Catalysed by acetyl-CoA synthetase: AWR27_06405.
- 10-Formyltetrahydrofolate <=> 5,10-Methenyltetrahydrofolate. 5,10-Methenyltetrahydrofolate + H2O <=> 10-Formyltetrahydrofolate + H+ (R01655, EC 3.5.4.9). Catalysed by methylenetetrahydrofolate dehydrogenase (NADP+) / methenyltetrahydrofolate cyclohydrolase: AWR27_06475.
- 5,10-Methenyltetrahydrofolate <=> 5,10-Methylenetetrahydrofolate. 5,10-Methylenetetrahydrofolate + NADP+ <=> 5,10-Methenyltetrahydrofolate + NADPH (R01220, EC 1.5.1.5). Catalysed by methylenetetrahydrofolate dehydrogenase (NADP+) / methenyltetrahydrofolate cyclohydrolase: AWR27_06475.
- 5,10-Methylenetetrahydrofolate <=> 5-Methyltetrahydrofolate. 5-Methyltetrahydrofolate + NAD+ <=> 5,10-Methylenetetrahydrofolate + NADH + H+ (R07168, EC 1.5.1.54). Catalysed by methylenetetrahydrofolate reductase (NADH): AWR27_08350.
- D-Galactonate <=> 2-Dehydro-3-deoxy-D-galactonate. D-Galactonate <=> 2-Dehydro-3-deoxy-D-galactonate + H2O (R03033, EC 4.2.1.6). Catalysed by galactonate dehydratase: AWR27_07145, AWR27_11215, AWR27_11235.
- L-Aspartate <=> 4-Phospho-L-aspartate. ATP + L-Aspartate <=> ADP + 4-Phospho-L-aspartate (R00480, EC 2.7.2.4). Catalysed by aspartate kinase: AWR27_20955, AWR27_21905; bifunctional aspartokinase / homoserine dehydrogenase 1: AWR27_24580.
- 4-Phospho-L-aspartate <=> L-Aspartate 4-semialdehyde. L-Aspartate 4-semialdehyde + Orthophosphate + NADP+ <=> 4-Phospho-L-aspartate + NADPH + H+ (R02291, EC 1.2.1.11). Catalysed by aspartate-semialdehyde dehydrogenase: AWR27_17420.
- L-Xylulose 5-phosphate <=> L-Ribulose 5-phosphate. L-Ribulose 5-phosphate <=> L-Xylulose 5-phosphate (R03244, EC 5.1.3.22). Catalysed by L-ribulose-5-phosphate 3-epimerase: AWR27_20545.
- D-Fructose 6-phosphate <=> D-Fructose 1,6-bisphosphate. ATP + D-Fructose 6-phosphate <=> ADP + D-Fructose 1,6-bisphosphate (R00756, EC 2.7.1.11). Catalysed by 6-phosphofructokinase 1: AWR27_16360.
- Oxaloacetate <=> Phosphoenolpyruvate. ATP + Oxaloacetate <=> ADP + Phosphoenolpyruvate + CO2 (R00341, EC 4.1.1.49). Catalysed by phosphoenolpyruvate carboxykinase (ATP): AWR27_04790.
- (S)-Malate <=> Pyruvate + CO2. (S)-Malate + NADP+ <=> Pyruvate + CO2 + NADPH + H+ (R00216, EC 1.1.1.40). Catalysed by malate dehydrogenase (oxaloacetate-decarboxylating)(NADP+): AWR27_00735, AWR27_08255.
- Thiosulfate <=> Tetrathionate. 2 Thiosulfate + Decylubiquinone <=> Tetrathionate + Decylubiquinol (R07177, EC 1.8.5.2). Catalysed by thiosulfate dehydrogenase (quinone) large subunit: AWR27_01520.
- Acetaldehyde <=> Acetate. Acetaldehyde + NAD+ + H2O <=> Acetate + NADH + H+ (R00710, EC 1.2.1.3). Catalysed by aldehyde dehydrogenase (NAD+): AWR27_02860.
- Glycolate <=> Glyoxylate. Glycolate + NAD+ <=> Glyoxylate + NADH + H+ (R00717, EC 1.1.1.29). Catalysed by glycerate dehydrogenase: AWR27_19560.
- Fumarate + Acetoacetate <=> 4-Fumarylacetoacetate. Acetoacetate + Fumarate <=> 4-Fumarylacetoacetate + H2O (R01364, EC 3.7.1.2). Catalysed by fumarylacetoacetase: AWR27_00900.
- Pyruvate <=> Phosphoenolpyruvate. ATP + Pyruvate <=> ADP + Phosphoenolpyruvate (R00200, EC 2.7.1.40). Catalysed by pyruvate kinase: AWR27_15385.
- Pyruvate <=> Acetyl-CoA. Pyruvate + CoA + NAD+ <=> Acetyl-CoA + CO2 + NADH + H+ (R00209, EC 1.2.1.104). Catalysed by pyruvate dehydrogenase E1 component subunit alpha: AWR27_20680; pyruvate dehydrogenase E1 component subunit beta: AWR27_20915; dihydrolipoyl dehydrogenase: AWR27_23475, AWR27_24485; pyruvate dehydrogenase E2 component (dihydrolipoyllysine-residue acetyltransferase): AWR27_08330.
- Pyruvate + Succinate semialdehyde <=> 2,4-Dihydroxyhept-2-enedioate. Succinate semialdehyde + Pyruvate <=> 2,4-Dihydroxyhept-2-enedioate (R01647, EC 4.1.2.52). Catalysed by 4-hydroxy-2-oxoheptanedioate aldolase: AWR27_03900, AWR27_13280.
- Succinate semialdehyde <=> Succinate. Succinate semialdehyde + NAD+ + H2O <=> Succinate + NADH + H+ (R00713, EC 1.2.1.16). Catalysed by succinate-semialdehyde dehydrogenase / glutarate-semialdehyde dehydrogenase: AWR27_11415.
- Succinate semialdehyde <=> Succinate. Succinate semialdehyde + NADP+ + H2O <=> Succinate + NADPH + H+ (R00714, EC 1.2.1.16, 1.2.1.79). Catalysed by succinate-semialdehyde dehydrogenase / glutarate-semialdehyde dehydrogenase: AWR27_11415.
- (S)-3-Hydroxybutanoyl-CoA <=> Acetoacetyl-CoA. (S)-3-Hydroxybutanoyl-CoA + NADP+ <=> Acetoacetyl-CoA + NADPH + H+ (R01976, EC 1.1.1.157). Catalysed by 3-hydroxybutyryl-CoA dehydrogenase: AWR27_04620.
- L-Glutamate <=> L-Glutamine. 2 L-Glutamate + NADP+ <=> L-Glutamine + 2-Oxoglutarate + NADPH + H+ (R00114, EC 1.4.1.13). Catalysed by glutamate synthase (NADPH) large chain: AWR27_08425; glutamate synthase (NADPH) small chain: gltD.
- L-Glutamate <=> 2-Oxoglutarate. L-Glutamate + NAD+ + H2O <=> 2-Oxoglutarate + Ammonia + NADH + H+ (R00243, EC 1.4.1.3). Catalysed by glutamate dehydrogenase (NAD(P)+): AWR27_21820.
- 2-Oxoglutarate <=> Succinyl-CoA. 2-Oxoglutarate + CoA + NAD+ <=> Succinyl-CoA + CO2 + NADH + H+ (R08549, EC 1.2.1.105). Catalysed by 2-oxoglutarate dehydrogenase E1 component: AWR27_17145; dihydrolipoyl dehydrogenase: AWR27_23475, AWR27_24485; 2-oxoglutarate dehydrogenase E2 component (dihydrolipoamide succinyltransferase): AWR27_05745, AWR27_17140.
- 4-Aminobutanoate <=> Succinate semialdehyde. 4-Aminobutanoate + 2-Oxoglutarate <=> Succinate semialdehyde + L-Glutamate (R01648, EC 2.6.1.19). Catalysed by 4-aminobutyrate aminotransferase / (S)-3-amino-2-methylpropionate transaminase / 5-aminovalerate transaminase: AWR27_11410.

Name of this pathway: Microbial metabolism in diverse environments - Spirosoma montaniterrae
KEGG pathway smon01120
Class: Pathway map
